One subsystem of iPN730 (itsamit/Lachancea-kluyveri), a genome-scale metabolic model of an organism or community that the file does not name: 42 reactions and 18 genes.
The model file names no subsystems; reactions are grouped by the subsystem or pathway that their identifiers have in BiGG, VMH, KEGG or MetaCyc, so a group may be only a fragment of its pathway.

reaction | equation | compartment | EC | gene rule | PMID
citrate transport mitochondrial | Citrate [cytosol] + Phosphoenolpyruvate [mitochondria] <=> Citrate [mitochondria] + Phosphoenolpyruvate [cytosol] | several | - | PCCGCIGL_00582 | -
citrate transport mitochondrial | Citrate [cytosol] + L_Malate [mitochondria] <=> Citrate [mitochondria] + L_Malate [cytosol] | several | - | PCCGCIGL_00582 | -
citrate transport mitochondrial | Citrate [cytosol] + Isocitrate [mitochondria] <=> Citrate [mitochondria] + Isocitrate [cytosol] | several | - | PCCGCIGL_00582 | -
malate transport mitochondrial | L_Malate [cytosol] + Phosphate [mitochondria] <=> L_Malate [mitochondria] + Phosphate [cytosol] | several | - | PCCGCIGL_01815 | -
dicarboxylate transport mitochondrial | L_Malate [cytosol] + Succinate [mitochondria] <=> L_Malate [mitochondria] + Succinate [cytosol] | several | - | - | -
succinate fumarate transport mitochondrial | Fumarate [mitochondria] + Succinate [cytosol] => Fumarate [cytosol] + Succinate [mitochondria] | several | - | PCCGCIGL_05308 or PCCGCIGL_01815 | -
fumarate reductase cytosolicmitochondrial | FADH2 [mitochondria] + Fumarate [cytosol] => FAD [mitochondria] + Succinate [cytosol] | several | 1.3.5.1, 1.3.99.1 | PCCGCIGL_03256 | -
succinate transport mitochondrial | Phosphate [mitochondria] + Succinate [cytosol] => Phosphate [cytosol] + Succinate [mitochondria] | several | - | PCCGCIGL_01815 | -
CTPCMP antiport | CMP [mitochondria] + CTP [cytosol] + 2 H plus [cytosol] => CMP [cytosol] + CTP [mitochondria] + 2 H plus [mitochondria] | several | - | PCCGCIGL_07291 | -
oxaloacetate transport mitochondrial | H plus [cytosol] + Oxaloacetate [cytosol] <=> H plus [mitochondria] + Oxaloacetate [mitochondria] | several | - | PCCGCIGL_03711 | -
ornithine mitochondrial transport via proton antiport | 2,5-Diaminopentanoate [mitochondria] + H plus [cytosol] <=> 2,5-Diaminopentanoate [cytosol] + H plus [mitochondria] | several | - | PCCGCIGL_05678 | -
phosphate transporter mitochondrial | H plus [cytosol] + Phosphate [cytosol] <=> H plus [mitochondria] + Phosphate [mitochondria] | several | - | PCCGCIGL_00664 | -
aspartate mitochondrial transport via proton symport | L_Aspartate [cytosol] + H plus [cytosol] <=> L_Aspartate [mitochondria] + H plus [mitochondria] | several | - | - | -
Aspartate glutamate transporter | L_Aspartate [mitochondria] + L_Glutamate [cytosol] => L_Aspartate [cytosol] + L_Glutamate [mitochondria] | several | - | PCCGCIGL_08152 | -
L glutamate reversible transport via proton symport mitochondrial | L_Glutamate [cytosol] + H plus [cytosol] <=> L_Glutamate [mitochondria] + H plus [mitochondria] | several | - | - | -
glycine mitochondrial transport via proton symport | Glycine [cytosol] + H plus [cytosol] <=> Glycine [mitochondria] + H plus [mitochondria] | several | - | - | -
pyruvate mitochondrial transport via proton symport | H plus [cytosol] + Pyruvate [cytosol] <=> H plus [mitochondria] + Pyruvate [mitochondria] | several | - | - | -
serine mitochondrial transport via proton symport | H plus [cytosol] + L_Serine [cytosol] <=> H plus [mitochondria] + L_Serine [mitochondria] | several | - | - | -
threonine mitochondrial transport via proton symport | H plus [cytosol] + L_Threonine [cytosol] <=> H plus [mitochondria] + L_Threonine [mitochondria] | several | - | - | -
phosphate transport via hydroxide ion symport mitochondrial | hydroxide ion HO [mitochondria] + Phosphate [cytosol] <=> hydroxide ion HO [cytosol] + Phosphate [mitochondria] | several | - | PCCGCIGL_04950 | -
2 oxodicarboylate transporter mitochondrial | 2_Oxoglutarate [mitochondria] + Oxaloglutarate [cytosol] <=> 2_Oxoglutarate [cytosol] + Oxaloglutarate [mitochondria] | several | - | PCCGCIGL_07140 | -
UTPUMP antiport | 2 H plus [cytosol] + UMP [mitochondria] + UTP [cytosol] => 2 H plus [mitochondria] + UMP [cytosol] + UTP [mitochondria] | several | - | PCCGCIGL_07291 | -
ADPATP transporter mitochondrial | ADP [cytosol] + ATP [mitochondria] + H plus [cytosol] => ADP [mitochondria] + ATP [cytosol] + H plus [mitochondria] | several | - | PCCGCIGL_01165 | -
S Adenosyl L methionine reversible transport mitochondrial | S Adenosyl L methionine [cytosol] <=> S Adenosyl L methionine [mitochondria] | several | - | PCCGCIGL_03046 | -
Thiamine diphosphate transport mitochondria | TPP [cytosol] => TPP [mitochondria] | several | - | PCCGCIGL_04819 | -
FADFMN antiport | FAD [cytosol] + FMN [mitochondria] => FAD [mitochondria] + FMN [cytosol] | several | - | PCCGCIGL_04070 | -
CoA transporter mitochondrial irreversible | CoA [cytosol] => CoA [mitochondria] | several | - | PCCGCIGL_00584 | -
GTPGDP translocase mitochondrial electroneutral | GDP [mitochondria] + GTP [cytosol] + H plus [cytosol] => GDP [cytosol] + GTP [mitochondria] + H plus [mitochondria] | several | - | PCCGCIGL_07461 | -
carnithine acetylcarnithine carrier mitochondrial | O_Acetylcarnitine [cytosol] + Carnitine [mitochondria] => O_Acetylcarnitine [mitochondria] + Carnitine [cytosol] | several | - | PCCGCIGL_04134 | -
Glutamate transport uniporter mitochondrial | L_Glutamate [cytosol] => L_Glutamate [mitochondria] | several | - | PCCGCIGL_08152 | - Closed in the default model.
phosphatidylethanolamine mitochondrial transport yeast specific | psetha_BS [mitochondria] <=> psetha_BS [cytosol] | several | - | unknown gene | -
CO2 transport diffusion mitochondrial | CO2 [mitochondria] <=> CO2 [cytosol] | several | - | unknown gene | -
phosphatidylserine mitochondrial transport yeast specific | ps_BS [cytosol] <=> ps_BS [mitochondria] | several | - | unknown gene | -
2 oxoadipate transport out of mitochondria via diffusion | 2_Oxoadipate [mitochondria] => 2_Oxoadipate [cytosol] | several | - | - | -
3 methyl 2 oxobutanoate transport diffusion mitochondrial | 3 Methyl 2 oxobutanoate [cytosol] <=> 3 Methyl 2 oxobutanoate [mitochondria] | several | - | - | -
3 Methyl 2 oxopentanoate transport diffusion mitochondrial | 3MOP [cytosol] <=> 3MOP [mitochondria] | several | - | - | -
dihydroxyacetone phosphate transport mitochondrial | Glycerone_phosphate [mitochondria] => Glycerone_phosphate [cytosol] | several | - | - | -
D erythrose 4 phosphate mtiochondrial transport via diffusion | D Erythrose4 phosphate [cytosol] <=> D Erythrose4 phosphate [mitochondria] | several | - | - | -
glycerol 3 phosphate shuttle | Glycerol 3 phosphate [cytosol] => Glycerol 3 phosphate [mitochondria] | several | - | - | -
H2O transport mitochondrial | H2O [cytosol] <=> H2O [mitochondria] | several | - | - | -
NH3 mitochondrial transport | Ammonium [cytosol] <=> Ammonium [mitochondria] | several | - | - | -
O2 transport diffusion | O2 [cytosol] <=> O2 [mitochondria] | several | - | - | -

Genes: PCCGCIGL_00582, PCCGCIGL_07291, PCCGCIGL_03711, PCCGCIGL_04950, PCCGCIGL_07140, PCCGCIGL_01815, PCCGCIGL_03256, PCCGCIGL_01165, PCCGCIGL_03046, PCCGCIGL_05308, PCCGCIGL_04819, PCCGCIGL_04070, PCCGCIGL_00584, PCCGCIGL_07461, PCCGCIGL_05678, PCCGCIGL_04134, PCCGCIGL_00664, PCCGCIGL_08152

Subsystem: Transport, Mitochondrial